Path2Models BMID000000141741: Naphthalene degradation
Organism: Salmonella enterica subsp. enterica serovar Typhi str. CT18
6 reactions and 5 genes.
The model assigns no subsystems; reactions are grouped by the KEGG pathway of their KEGG reaction, so a group may be only a fragment of its pathway. Arrows are two-way because the pipeline did not curate directions.

1. salicylate,NADH:oxygen oxidoreductase (1-hydroxylating, decarboxylating) (MNXR7212_i), EC 1.14.13.1
   2 H(+) + NADH(2-) + salicylate + dioxygen <-> CO(2) + catechol + H2O + NAD(+)  (intracellular)
   Genes: STY2405 or MetaCyc_GH9O_839_MONOMER
   KEGG R00818

2. salicylate,NADH:oxygen oxidoreductase (1-hydroxylating,decarboxylating) (MNXR60320_i), EC 1.14.13.1
   H(+) + H(+) + NADH(2-) + dioxygen + 3-methylsalicylate <-> 3-methylcatechol + CO(2) + H2O + NAD(+)  (intracellular)
   Genes: STY2405
   KEGG R06915

3. salicylate,NADH:oxygen oxidoreductase (1-hydroxylating,decarboxylating) (MNXR60325_i), EC 1.14.13.1
   H(+) + H(+) + NADH(2-) + dioxygen + 4-Hydroxymethylsalicylate <-> 4-Hydroxymethylcatechol + CO(2) + H2O + NAD(+)  (intracellular)
   Genes: STY2405
   KEGG R06936

4. salicylate,NADH:oxygen oxidoreductase (1-hydroxylating,decarboxylating) (MNXR60327_i), EC 1.14.13.1
   2 H(+) + NADH(2-) + dioxygen + 4-methylsalicylate <-> CO(2) + H2O + NAD(+) + 4-methylcatechol  (intracellular)
   Genes: STY2405 or MetaCyc_GH9O_839_MONOMER
   KEGG R06939

5. 1-hydroxymethylnaphthalene:NAD+ oxidoreductase (MNXR16994_i), EC 1.1.1.1
   H(+) + NADH(2-) + 1-naphthaldehyde <-> (1-naphthyl)methanol + NAD(+)  (intracellular)
   Genes: STY1302 or STY1493 or STY3830
   KEGG R06917

6. (2-naphthyl)methanol:NAD+ oxidoreductase (MNXR12173_i), EC 1.1.1.1, 1.1.1.90
   H(+) + NADH(2-) + 2-naphthaldehyde <-> (2-naphthyl)methanol + NAD(+)  (intracellular)
   Genes: STY1302 or STY1493 or STY3830
   KEGG R06927

Genes: STY2405, MetaCyc_GH9O_839_MONOMER, STY1302, STY1493, STY3830